Propanoate metabolism in Slackia equolifaciens
Subsystem of 498718.3 (emmamglass/ProbioticsAndWomensHealth), a genome-scale metabolic model of Slackia equolifaciens. It holds 4 reactions and 7 genes.
The model file names no subsystems; reactions are grouped by the subsystem or pathway that their identifiers have in BiGG, VMH, KEGG or MetaCyc, so a group may be only a fragment of its pathway.
Identifiers like cgo:Corgl_1577 are KEGG genes, often of other species, which seem to stand in for this genome's matching genes.

- CoA + 2-Oxobutyrate <-> Formate + Propionyl-CoA in the cytosol. 2-Oxobutanoate formate lyase (EC 2.3.1.-, 2.3.1.54), encoded by cgo:Corgl_1577 or caer:CSV91_06010.
- Propionyl-CoA + Phosphate <-> Propionyl phosphate + CoA in the cytosol. PTAALT-RXN (EC 2.3.1.-, 2.3.1.222, 2.3.1.8), encoded by shi:Shel_12240 or caer:CSV91_00995.
- Propionate + ATP <-> ADP + Propionyl phosphate in the cytosol. ATP:propanoate phosphotransferase (EC 2.7.2.1, 2.7.2.15), encoded by ele:Elen_1729 or aeq:AEQU_0260.
- CoA + 2-Oxobutyrate + 2 Oxidizedferredoxin <-> CO2 + H+ + Propionyl-CoA + 2 Reducedferredoxin in the cytosol. 2-oxobutanoate:ferredoxin 2-oxidoreductase (CoA-propanoylating) (EC 1.2.7.1, 1.2.7.2), encoded by barb:AOA66_1457.

Genes: shi:Shel_12240, caer:CSV91_00995, cgo:Corgl_1577, caer:CSV91_06010, ele:Elen_1729, aeq:AEQU_0260, barb:AOA66_1457